One subsystem of Enterobacter-Hormaechei (paromita98/RECONSTRUCTION-OF-GENOME-SCALE-METABOLIC-MODEL), a genome-scale metabolic model of Enterobacter hormaechei: 3 reactions.

1. 3-Oxopropanoate:NAD+ oxidoreductase (decarboxylating, CoA-acetylating), EC 1.2.1.18
   NAD + CoA + 3-Oxopropanoate => CO2 + NADH + Acetyl-CoA  (cytosol)
   KEGG R00705; MetaNetX MNXR101665

2. 3-Oxopropanoate:NADP+ oxidoreductase (decarboxylating, CoA-acetylating), EC 1.2.1.18
   NADP + CoA + 3-Oxopropanoate => CO2 + NADPH + Acetyl-CoA  (cytosol)
   KEGG R00706; MetaNetX MNXR106650

3. 3-oxopropanoate:NADP+ oxidoreductase (CoA-malonylating), EC 1.2.1.18
   NADP + CoA + 3-Oxopropanoate <=> H+ + NADPH + Malonyl-CoA  (cytosol)
   KEGG R00740; MetaNetX MNXR106663

Subsystem: myo-inositol degradation I